Vitamins and Cofactor Biosynthesis in Delftia acidovorans SPH 1
Subsystem of EMBL GEMs Delftia acidovorans SPH 1, a genome-scale metabolic model of Delftia acidovorans SPH 1. It holds 6 reactions and 4 genes.
The model file names no subsystems; reactions are grouped by the subsystem or pathway that their identifiers have in BiGG, VMH, KEGG or MetaCyc, so a group may be only a fragment of its pathway.

- CoA + H2O => 2 H+ + Pantetheine 4'-phosphate + Adenosine 3',5'-bisphosphate in the cytosol. Acyl Carrier Protein Synthase (EC 3.6.1.-), encoded by WP_012207139.1.
- 4-Amino-5-hydroxymethyl-2-methylpyrimidine + CTP => 4-Amino-2-methyl-5-phosphomethylpyrimidine + CDP + H+ in the cytosol. Hydroxymethylpyrimidine kinase (CTP), encoded by WP_012205132.1.
- 4-Amino-5-hydroxymethyl-2-methylpyrimidine + UTP => 4-Amino-2-methyl-5-phosphomethylpyrimidine + H+ + UDP in the cytosol. Hydroxymethylpyrimidine kinase (UTP), encoded by WP_012205132.1.
- 4-Amino-5-hydroxymethyl-2-methylpyrimidine + GTP => 4-Amino-2-methyl-5-phosphomethylpyrimidine + GDP + H+ in the cytosol. Hydroxymethylpyrimidine kinase (GTP), encoded by WP_012205132.1.
- 2-C-methyl-D-erythritol 2,4-cyclodiphosphate + H+ + Ferredoxin (reduced form 4:2) => 1-hydroxy-2-methyl-2-(E)-butenyl 4-diphosphate + H2O + Ferredoxin (oxidized form 4:2) in the cytosol. 2C-methyl-D-erythritol 2,4 cyclodiphosphate dehydratase, encoded by WP_012206818.1.
- D-4'-Phosphopantothenate + CTP + L-Cysteine => N-((R)-4-Phosphopantothenoyl)-L-cysteine + CDP + H+ + Phosphate in the cytosol. Phosphopantothenate-cysteine ligase (EC 6.3.2.5), encoded by WP_043782641.1.